Pathway: Metabolic pathways - Phyllostomus hastatus (greater spear-nosed bat) (part 13 of 14)
KEGG pathway phas01100
Organism: Phyllostomus hastatus (greater spear-nosed bat) (Eukaryotes > Animals > Mammals > Chiroptera)
The steps and any description are KEGG's general ones. This genome's genes are matched to them by orthology.

Further reactions:
* Protein lysine <=> Procollagen 5-hydroxy-L-lysine. Protein lysine + 2-Oxoglutarate + Oxygen <=> Procollagen 5-hydroxy-L-lysine + Succinate + CO2 (R03376, EC 1.14.11.4). Catalysed by procollagen-lysine,2-oxoglutarate 5-dioxygenase 1: PLOD1 (123831593); procollagen-lysine,2-oxoglutarate 5-dioxygenase 2: PLOD2 (123827282); lysyl hydroxylase/galactosyltransferase/glucosyltransferase: PLOD3 (123806488).
* Procollagen 5-hydroxy-L-lysine <=> 5-(D-Galactosyloxy)-L-lysine-procollagen. UDP-alpha-D-galactose + Procollagen 5-hydroxy-L-lysine <=> UDP + 5-(D-Galactosyloxy)-L-lysine-procollagen (R03380, EC 2.4.1.50). Catalysed by collagen beta-1,O-galactosyltransferase: COLGALT2 (123818525), COLGALT1 (123828372); lysyl hydroxylase/galactosyltransferase/glucosyltransferase: PLOD3.
* L-Hydroxylysine <=> 5-Phosphooxy-L-lysine. GTP + L-Hydroxylysine <=> GDP + 5-Phosphooxy-L-lysine (R03378, EC 2.7.1.81). Catalysed by hydroxylysine kinase: HYKK (123809719).
* 5-Phosphooxy-L-lysine <=> L-2-Aminoadipate 6-semialdehyde. 5-Phosphooxy-L-lysine + H2O <=> L-2-Aminoadipate 6-semialdehyde + Ammonia + Orthophosphate (R10270, EC 4.2.3.134). Catalysed by 5-phosphonooxy-L-lysine phospho-lyase: PHYKPL (123807878).
* 1-(1-Alkenyl)-sn-glycero-3-phosphoethanolamine <=> sn-Glycero-3-phosphoethanolamine. 1-(1-Alkenyl)-sn-glycero-3-phosphoethanolamine + H2O <=> Aldehyde + sn-Glycero-3-phosphoethanolamine (R03415, EC 3.3.2.2). Catalysed by alkenylglycerophosphocholine hydrolase: TMEM86A (123809984), TMEM86B (123813339).
* 1D-myo-Inositol 3,4,5,6-tetrakisphosphate <=> 1D-myo-Inositol 1,3,4,5,6-pentakisphosphate. ATP + 1D-myo-Inositol 3,4,5,6-tetrakisphosphate <=> ADP + 1D-myo-Inositol 1,3,4,5,6-pentakisphosphate (R03479, EC 2.7.1.134). Catalysed by inositol-1,3,4-trisphosphate 5/6-kinase / inositol-tetrakisphosphate 1-kinase: ITPK1.
* Phylloquinone <=> Vitamin K1 epoxide. Phylloquinone + Oxidized dithiothreitol + H2O <=> Vitamin K1 epoxide + Dithiothreitol (R03511, EC 1.17.4.4). Catalysed by vitamin-K-epoxide reductase (warfarin-sensitive): VKORC1L1 (123806404), VKORC1 (123825695).
* Vitamin K1 epoxide <=> Phylloquinol. Gla protein + Vitamin K1 epoxide + H2O <=> Gla protein precursor + Phylloquinol + CO2 + Oxygen (R05144, EC 4.1.1.90). Catalysed by vitamin K-dependent gamma-carboxylase: GGCX (123811894).
* 2-Hydroxyglutarate <=> 2-Oxoglutarate. 2-Hydroxyglutarate + FAD <=> 2-Oxoglutarate + FADH2 (R03534, EC 1.1.99.2). Catalysed by 2-hydroxyglutarate dehydrogenase: L2HGDH (123808855).
* Carbamate <=> Carbamoyl phosphate. ATP + Carbamate <=> ADP + Carbamoyl phosphate (R01395, EC 6.3.5.5). Catalysed by carbamoyl-phosphate synthase / aspartate carbamoyltransferase / dihydroorotase: CAD.
* L-Selenocysteine <=> L-Alanine + Hydrogen selenide. L-Selenocysteine + Reduced acceptor <=> Hydrogen selenide + L-Alanine + Acceptor (R03599, EC 4.4.1.16). Catalysed by selenocysteine lyase: SCLY (123823166).
* Hydrogen selenide <=> Selenophosphoric acid. ATP + Hydrogen selenide + H2O <=> AMP + Selenophosphoric acid + Orthophosphate (R03595, EC 2.7.9.3). Catalysed by selenide, water dikinase: 123825495, 123825687, SEPHS1 (123831228).
* Selenophosphoric acid <=> L-Selenocysteinyl-tRNA(Sec). O-Phosphoseryl-tRNA(Sec) + Selenophosphoric acid + H2O <=> L-Selenocysteinyl-tRNA(Sec) + 2 Orthophosphate (R08224, EC 2.9.1.2). Catalysed by O-phospho-L-seryl-tRNASec:L-selenocysteinyl-tRNA synthase: SEPSECS (123815775).
* (9Z,11E)-(13S)-13-Hydroperoxyoctadeca-9,11-dienoic acid <=> Linoleate. Linoleate + Oxygen <=> (9Z,11E)-(13S)-13-Hydroperoxyoctadeca-9,11-dienoic acid (R03626, EC 1.13.11.33). Catalysed by arachidonate 15-lipoxygenase: ALOX15 (123809317).
* Linoleate <=> Phosphatidylcholine. Phosphatidylcholine + H2O <=> 1-Acyl-sn-glycero-3-phosphocholine + Linoleate (R07064, EC 3.1.1.4). Catalysed by secretory phospholipase A2: 123806278, PLA2G12A, PLA2G3, PLA2G12B, PLA2G1B, 123831548, PLA2G2D, PLA2G2A, 123832120, 123832149, PLA2G2E, PLA2G2F, PLA2G2C; phospholipase B1, membrane-associated: PLB1; cytosolic phospholipase A2: PLA2G4B, PLA2G4E, PLA2G4F, PLA2G4D, PLA2G4A; calcium-independent phospholipase A2: PLA2G6; HRAS-like suppressor 3: 123829227, 123829356, 123829488.
* Glutaminyl-tRNA <=> L-Glutamine. ATP + L-Glutamine + tRNA(Gln) <=> AMP + Diphosphate + Glutaminyl-tRNA (R03652, EC 6.1.1.18). Catalysed by glutaminyl-tRNA synthetase: QARS1 (123830824).
* L-Dopachrome <=> 5,6-Dihydroxyindole-2-carboxylate (R03673, EC 5.3.3.12). Catalysed by dopachrome tautomerase: DCT (123818646).
* 5,6-Dihydroxyindole-2-carboxylate <=> 5,6-Indolequinone-2-carboxylic acid. 2 5,6-Dihydroxyindole-2-carboxylate + Oxygen <=> 2 5,6-Indolequinone-2-carboxylic acid + 2 H2O (R08965, EC 1.14.18.-). Catalysed by tyrosinase-related protein 1: TYRP1 (123819969).
* 5,6-Dihydroxyindole <=> Indole-5,6-quinone. 2 5,6-Dihydroxyindole + Oxygen <=> 2 Indole-5,6-quinone + 2 H2O (R04884, EC 1.14.18.1). Catalysed by tyrosinase: TYR.
* 2-Dehydro-3-deoxy-L-fuconate <=> L-Fuconate. L-Fuconate <=> 2-Dehydro-3-deoxy-L-fuconate + H2O (R03688, EC 4.2.1.68). Catalysed by L-fuconate dehydratase: ENOSF1 (123826005).
* Aminoacetone <=> Methylglyoxal. Aminoacetone + H2O + Oxygen <=> Methylglyoxal + Ammonia + Hydrogen peroxide (R02529, EC 1.4.3.21, 1.4.3.4). Catalysed by monoamine oxidase: MAOA, MAOB; primary-amine oxidase: AOC2, AOC3.
* Linoleoyl-CoA <=> gamma-Linolenoyl-CoA. Linoleoyl-CoA + 2 Ferrocytochrome b5 + Oxygen + 2 H+ <=> gamma-Linolenoyl-CoA + 2 Ferricytochrome b5 + 2 H2O (R03814, EC 1.14.19.3). Catalysed by acyl-CoA 6-desaturase (Delta-6 desaturase): FADS2 (123829520).
* Phylloquinone <=> Phylloquinol. Phylloquinone + NADH + H+ <=> Phylloquinol + NAD+ (R03816, EC 1.6.5.2). Catalysed by NAD(P)H dehydrogenase (quinone): NQO1.
* Tryparedoxin <=> Tryparedoxin disulfide. 2'-Deoxyribonucleoside diphosphate + Tryparedoxin disulfide + H2O <=> Ribonucleoside diphosphate + Tryparedoxin (R08363, EC 1.17.4.1). Catalysed by ribonucleoside-diphosphate reductase subunit M1: RRM1; ribonucleoside-diphosphate reductase subunit M2: RRM2, RRM2B.
* Protein lysine <=> Protein N6-methyl-L-lysine. Protein lysine + S-Adenosyl-L-methionine <=> Protein N6-methyl-L-lysine + S-Adenosyl-L-homocysteine (R03875, EC 2.1.1.354, 2.1.1.355, 2.1.1.356, 2.1.1.357, 2.1.1.359, 2.1.1.360, 2.1.1.361, 2.1.1.364, 2.1.1.367, 2.1.1.370, 2.1.1.371, 2.1.1.60). Catalysed by [histone H3]-lysine9 N-methyltransferase (ecotropic virus integration site 1 protein): MECOM (123826822); [histone H3]-lysine4 N-trimethyltransferase ASH1L: ASH1L (123804317); [histone H3]-lysine4 N-trimethyltransferase MLL1: KMT2A (123818140); [histone H3]-lysine4 N-trimethyltransferase MLL2: KMT2D (123813126); [histone H3]-lysine4 N-trimethyltransferase MLL3: KMT2C (123817942); [histone H3]-lysine4 N-trimethyltransferase MLL5: KMT2E (123811826); [histone H3]-lysine9 N-trimethyltransferase SUV39H: SUV39H2 (123831095), SUV39H1 (123832782); [histone H3]-lysine9 N-trimethyltransferase EHMT: EHMT2 (123810361), EHMT1 (123823426); [histone H3]-lysine4 N-trimethyltransferase SETD1: SETD1B (123820603), SETD1A (123825564); [histone H3]-lysine36 N-trimethyltransferase: SETD2 (123830508); [histone H3]-lysine36 N-dimethyltransferase NSD2: NSD2 (123815732); [histone H3]-lysine4 N-dimethyltransferase / [histone H3]-lysine27 N-dimethyltransferase: NSD3 (123807640); [histone H3]-lysine4/36 N-trimethyltransferase SMYD: SMYD1 (123811947), SMYD2 (123818485), SMYD3 (123833176); [histone H3]-lysine79 N-trimethyltransferase: DOT1L (123813761); [histone H4]-lysine20 N-methyltransferase SETD8: KMT5A (123821187); [histone H3]-lysine27 N-trimethyltransferase EZH2: EZH2 (123815339); [histone H3]-lysine4 N-methyltransferase: SETD7 (123813703); [histone H3]-lysine9 N-trimethyltransferase PRDM2: PRDM2 (123831587); [histone H3]-lysine36 N-dimethyltransferase SETMAR: 123830377; [histone H3]-lysine4 N-trimethyltransferase MLL4: KMT2B (123823661); [histone H3]-lysine36 N-dimethyltransferase NSD1: NSD1 (123808357); [histone H3]-lysine27 N-trimethyltransferase EZH1: EZH1 (123817024); calmodulin-lysine N-methyltransferase: CAMKMT (123811139); [histone H4]-lysine20 N-methyltransferase PRDM6: PRDM6 (123818107); [histone H3]-lysine4 N-trimethyltransferase PRDM7/9: PRDM7 (123805755), 123813673, 123813674, 123814951, 123816101, 123816221, 123818293, 123818792, 123819504, 123821891, 123822498, 123822499, 123823191, 123823341, 123823342, 123825358, 123826663, 123827957, 123827959, 123830631, 123833144, 123833145; [histone H3]-lysine9 N-methyltransferase: PRDM16 (123831994).
* Protein N6-methyl-L-lysine <=> Protein N6,N6-dimethyl-L-lysine. S-Adenosyl-L-methionine + Protein N6-methyl-L-lysine <=> S-Adenosyl-L-homocysteine + Protein N6,N6-dimethyl-L-lysine (R04866, EC 2.1.1.354, 2.1.1.355, 2.1.1.356, 2.1.1.357, 2.1.1.359, 2.1.1.360, 2.1.1.362, 2.1.1.370, 2.1.1.371, 2.1.1.60). Catalysed by [histone H3]-lysine4 N-trimethyltransferase ASH1L: ASH1L; [histone H3]-lysine4 N-trimethyltransferase MLL1: KMT2A; [histone H3]-lysine4 N-trimethyltransferase MLL2: KMT2D; [histone H3]-lysine4 N-trimethyltransferase MLL3: KMT2C; [histone H3]-lysine4 N-trimethyltransferase MLL5: KMT2E; [histone H3]-lysine9 N-trimethyltransferase SUV39H: SUV39H2, SUV39H1; [histone H3]-lysine9 N-trimethyltransferase EHMT: EHMT2, EHMT1; [histone H3]-lysine4 N-trimethyltransferase SETD1: SETD1B, SETD1A; [histone H3]-lysine36 N-trimethyltransferase: SETD2; [histone H3]-lysine36 N-dimethyltransferase NSD2: NSD2; [histone H3]-lysine4 N-dimethyltransferase / [histone H3]-lysine27 N-dimethyltransferase: NSD3; [histone H3]-lysine4/36 N-trimethyltransferase SMYD: SMYD1, SMYD2, SMYD3; [histone H3]-lysine79 N-trimethyltransferase: DOT1L; [histone H4]-N-methyl-L-lysine20 N-methyltransferase: KMT5C (123813333), KMT5B (123829288); [histone H3]-lysine27 N-trimethyltransferase EZH2: EZH2; [histone H3]-lysine9 N-trimethyltransferase PRDM2: PRDM2; [histone H3]-lysine36 N-dimethyltransferase SETMAR: 123830377; [histone H3]-lysine4 N-trimethyltransferase MLL4: KMT2B; [histone H3]-lysine36 N-dimethyltransferase NSD1: NSD1; [histone H3]-lysine27 N-trimethyltransferase EZH1: EZH1; calmodulin-lysine N-methyltransferase: CAMKMT; [histone H3]-lysine4 N-trimethyltransferase PRDM7/9: PRDM7, 123813673, 123813674, 123814951, 123816101, 123816221, 123818293, 123818792, 123819504, 123821891, 123822498, 123822499, 123823191, 123823341, 123823342, 123825358, 123826663, 123827957, 123827959, 123830631, 123833144, 123833145.
* Protein N6,N6-dimethyl-L-lysine <=> Protein N6,N6,N6-trimethyl-L-lysine. S-Adenosyl-L-methionine + Protein N6,N6-dimethyl-L-lysine <=> S-Adenosyl-L-homocysteine + Protein N6,N6,N6-trimethyl-L-lysine (R04867, EC 2.1.1.354, 2.1.1.355, 2.1.1.356, 2.1.1.359, 2.1.1.360, 2.1.1.366, 2.1.1.60). Catalysed by [histone H3]-lysine4 N-trimethyltransferase ASH1L: ASH1L; [histone H3]-lysine4 N-trimethyltransferase MLL1: KMT2A; [histone H3]-lysine4 N-trimethyltransferase MLL2: KMT2D; [histone H3]-lysine4 N-trimethyltransferase MLL3: KMT2C; [histone H3]-lysine4 N-trimethyltransferase MLL5: KMT2E; [histone H3]-lysine9 N-trimethyltransferase SUV39H: SUV39H2, SUV39H1; [histone H3]-lysine9 N-trimethyltransferase EHMT: EHMT2, EHMT1; [histone H3]-N6,N6-dimethyl-lysine9 N-methyltransferase: SETDB1 (123804304); [histone H3]-lysine4 N-trimethyltransferase SETD1: SETD1B, SETD1A; [histone H3]-lysine36 N-trimethyltransferase: SETD2; [histone H3]-lysine36 N-dimethyltransferase NSD2: NSD2; [histone H3]-lysine4 N-dimethyltransferase / [histone H3]-lysine27 N-dimethyltransferase: NSD3; [histone H3]-lysine4/36 N-trimethyltransferase SMYD: SMYD1, SMYD2, SMYD3; [histone H3]-lysine79 N-trimethyltransferase: DOT1L; [histone H3]-lysine27 N-trimethyltransferase EZH2: EZH2; [histone H3]-lysine9 N-trimethyltransferase PRDM2: PRDM2; [histone H3]-lysine4 N-trimethyltransferase MLL4: KMT2B; [histone H3]-lysine36 N-dimethyltransferase NSD1: NSD1; [histone H3]-lysine27 N-trimethyltransferase EZH1: EZH1; calmodulin-lysine N-methyltransferase: CAMKMT; [histone H3]-lysine4 N-trimethyltransferase PRDM7/9: PRDM7, 123813673, 123813674, 123814951, 123816101, 123816221, 123818293, 123818792, 123819504, 123821891, 123822498, 123822499, 123823191, 123823341, 123823342, 123825358, 123826663, 123827957, 123827959, 123830631, 123833144, 123833145.
* Glutaminyl-tRNA <=> L-Glutamyl-tRNA(Gln). Glutaminyl-tRNA + L-Glutamate + Orthophosphate + ADP <=> L-Glutamyl-tRNA(Gln) + L-Glutamine + ATP + H2O (R03905, EC 6.3.5.7). Catalysed by aspartyl-tRNA(Asn)/glutamyl-tRNA(Gln) amidotransferase subunit A: QRSL1 (123821974); aspartyl-tRNA(Asn)/glutamyl-tRNA(Gln) amidotransferase subunit B: GATB (123814122); aspartyl-tRNA(Asn)/glutamyl-tRNA(Gln) amidotransferase subunit C: GATC (123821702).
* Chondroitin <=> Dermatan (R04104, EC 5.1.3.19). Catalysed by chondroitin-glucuronate 5-epimerase: DSE (123822061), DSEL (123826223).
* 3-Hydroxyisovaleryl-CoA <=> 3-Methylcrotonyl-CoA. 3-Hydroxyisovaleryl-CoA <=> 3-Methylcrotonyl-CoA + H2O (R04137, EC 4.2.1.17). Catalysed by enoyl-CoA hydratase: ECHS1; enoyl-CoA hydratase / 3-hydroxyacyl-CoA dehydrogenase / 3,2-trans-enoyl-CoA isomerase: EHHADH; enoyl-CoA hydratase / long-chain 3-hydroxyacyl-CoA dehydrogenase: HADHA.
* 2-Acyl-1-alkyl-sn-glycero-3-phosphate <=> 1-Alkyl-2-acylglycerol. 2-Acyl-1-alkyl-sn-glycero-3-phosphate + H2O <=> 1-Alkyl-2-acylglycerol + Orthophosphate (R04162, EC 3.1.3.4). Catalysed by phospholipid phosphatase: PLPP2, PLPP1, PLPP3.
* Globoside <=> alpha-D-Galactosyl-(1->4)-beta-D-galactosyl-(1->4)-beta-D-glucosyl-(1<->1)-ceramide. alpha-D-Galactosyl-(1->4)-beta-D-galactosyl-(1->4)-beta-D-glucosyl-(1<->1)-ceramide + N-Acetyl-D-galactosamine <=> Globoside + H2O (R04184, EC 3.2.1.52). Catalysed by hexosaminidase: HEXB, HEXA.
* alpha-D-Galactosyl-(1->4)-beta-D-galactosyl-(1->4)-beta-D-glucosyl-(1<->1)-ceramide <=> Lactosylceramide. alpha-D-Galactosyl-(1->4)-beta-D-galactosyl-(1->4)-beta-D-glucosyl-(1<->1)-ceramide + H2O <=> D-Galactose + Lactosylceramide (R03618, EC 3.2.1.22). Catalysed by alpha-galactosidase: GLA.
* (2S,3S)-3-Hydroxy-2-methylbutanoyl-CoA <=> 2-Methylacetoacetyl-CoA. (2S,3S)-3-Hydroxy-2-methylbutanoyl-CoA + NAD+ <=> 2-Methylacetoacetyl-CoA + NADH + H+ (R04203, EC 1.1.1.178, 1.1.1.35). Catalysed by 3-hydroxyacyl-CoA dehydrogenase: HADH; enoyl-CoA hydratase / 3-hydroxyacyl-CoA dehydrogenase / 3,2-trans-enoyl-CoA isomerase: EHHADH; 3-hydroxyacyl-CoA dehydrogenase / 3-hydroxy-2-methylbutyryl-CoA dehydrogenase: HSD17B10 (123814830).
* (2S,3S)-3-Hydroxy-2-methylbutanoyl-CoA <=> 2-Methylbut-2-enoyl-CoA. (2S,3S)-3-Hydroxy-2-methylbutanoyl-CoA <=> 2-Methylbut-2-enoyl-CoA + H2O (R04204, EC 4.2.1.17). Catalysed by enoyl-CoA hydratase: ECHS1; enoyl-CoA hydratase / 3-hydroxyacyl-CoA dehydrogenase / 3,2-trans-enoyl-CoA isomerase: EHHADH; enoyl-CoA hydratase / long-chain 3-hydroxyacyl-CoA dehydrogenase: HADHA.
* 2-Methylbut-2-enoyl-CoA <=> (S)-2-Methylbutanoyl-CoA. (S)-2-Methylbutanoyl-CoA + Acceptor <=> 2-Methylbut-2-enoyl-CoA + Reduced acceptor (R03172, EC 1.3.8.1, 1.3.8.5, 1.3.8.7). Catalysed by butyryl-CoA dehydrogenase: ACADS; acyl-CoA dehydrogenase: ACADM; short-chain 2-methylacyl-CoA dehydrogenase: ACADSB.
* 2-Aminoethylphosphonate <=> CMP-2-aminoethylphosphonate. CTP + 2-Aminoethylphosphonate <=> Diphosphate + CMP-2-aminoethylphosphonate (R04247, EC 2.7.7.14). Catalysed by ethanolamine-phosphate cytidylyltransferase: PCYT2.
* CMP-2-aminoethylphosphonate <=> Diacylglyceryl-2-aminoethylphosphonate. CMP-2-aminoethylphosphonate + 1,2-Diacyl-sn-glycerol <=> CMP + Diacylglyceryl-2-aminoethylphosphonate (R04920, EC 2.7.8.1). Catalysed by ethanolaminephosphotransferase: SELENOI; choline/ethanolamine phosphotransferase: CEPT1.
* trans-3-Hydroxy-L-proline <=> 1-Pyrroline-2-carboxylate. trans-3-Hydroxy-L-proline <=> 1-Pyrroline-2-carboxylate + H2O (R04374, EC 4.2.1.77). Catalysed by trans-L-3-hydroxyproline dehydratase: L3HYPDH (123808412).
* 1-(1-Alkenyl)-sn-glycero-3-phosphoethanolamine <=> O-1-Alk-1-enyl-2-acyl-sn-glycero-3-phosphoethanolamine. Acyl-CoA + 1-(1-Alkenyl)-sn-glycero-3-phosphoethanolamine <=> CoA + O-1-Alk-1-enyl-2-acyl-sn-glycero-3-phosphoethanolamine (R04413, EC 2.3.1.121). Catalysed by lysophospholipid acyltransferase: LPCAT4.
* O-1-Alk-1-enyl-2-acyl-sn-glycero-3-phosphoethanolamine <=> 1-Alkyl-2-acylglycerophosphoethanolamine. 1-Alkyl-2-acylglycerophosphoethanolamine + 2 Ferrocytochrome b5 + Oxygen + 2 H+ <=> O-1-Alk-1-enyl-2-acyl-sn-glycero-3-phosphoethanolamine + 2 Ferricytochrome b5 + 2 H2O (R04571, EC 1.14.19.77). Catalysed by plasmanylethanolamine desaturase: 123814734.
* O-1-Alk-1-enyl-2-acyl-sn-glycero-3-phosphoethanolamine <=> 1-Alkenyl-2-acylglycerol. O-1-Alk-1-enyl-2-acyl-sn-glycero-3-phosphoethanolamine + CMP <=> 1-Alkenyl-2-acylglycerol + CDP-ethanolamine (R07384, EC 2.7.8.1). Catalysed by ethanolaminephosphotransferase: SELENOI; choline/ethanolamine phosphotransferase: CEPT1.
* O-1-Alk-1-enyl-2-acyl-sn-glycero-3-phosphoethanolamine <=> 2-Acyl-1-(1-alkenyl)-sn-glycero-3-phosphate. O-1-Alk-1-enyl-2-acyl-sn-glycero-3-phosphoethanolamine + H2O <=> 2-Acyl-1-(1-alkenyl)-sn-glycero-3-phosphate + Ethanolamine (R07385, EC 3.1.4.4). Catalysed by phospholipase D1/2: PLD2, PLD1; phospholipase D3/4: PLD4, PLD3.
* Phosphatidylinositol-3,4,5-trisphosphate <=> 1-Phosphatidyl-D-myo-inositol 4,5-bisphosphate. Phosphatidylinositol-3,4,5-trisphosphate + H2O <=> 1-Phosphatidyl-D-myo-inositol 4,5-bisphosphate + Orthophosphate (R04513, EC 3.1.3.67). Catalysed by phosphatidylinositol-3,4,5-trisphosphate 3-phosphatase and dual-specificity protein phosphatase PTEN: PTEN.
* Phosphatidylinositol-3,4,5-trisphosphate <=> 1-Phosphatidyl-D-myo-inositol 4,5-bisphosphate. ATP + 1-Phosphatidyl-D-myo-inositol 4,5-bisphosphate <=> ADP + Phosphatidylinositol-3,4,5-trisphosphate (R04545, EC 2.7.1.153). Catalysed by phosphatidylinositol-4,5-bisphosphate 3-kinase catalytic subunit alpha/beta/delta: PIK3CA (123826750), PIK3CB (123830565), PIK3CD (123831922); phosphatidylinositol-4,5-bisphosphate 3-kinase catalytic subunit gamma: PIK3CG (123811696).
* D-Galactosyl-N-acetyl-D-galactosaminyl-(N-acetylneuraminyl)-D-galactosyl-D-glucosylceramide <=> N-Acetyl-D-galactosaminyl-(N-acetylneuraminyl)-D-galactosyl-D-glucosylceramide. D-Galactosyl-N-acetyl-D-galactosaminyl-(N-acetylneuraminyl)-D-galactosyl-D-glucosylceramide + H2O <=> N-Acetyl-D-galactosaminyl-(N-acetylneuraminyl)-D-galactosyl-D-glucosylceramide + D-Galactose (R04633, EC 3.2.1.23). Catalysed by beta-galactosidase: GLB1.
* N-Acetyl-D-galactosaminyl-(N-acetylneuraminyl)-D-galactosyl-D-glucosylceramide <=> GM3. N-Acetyl-D-galactosaminyl-(N-acetylneuraminyl)-D-galactosyl-D-glucosylceramide + H2O <=> GM3 + N-Acetyl-D-galactosamine (R04586, EC 3.2.1.52). Catalysed by hexosaminidase: HEXB, HEXA.
* GM3 <=> Lactosylceramide. Lactosylceramide + N-Acetylneuraminate <=> GM3 + H2O (R03491, EC 3.2.1.18). Catalysed by sialidase-1: NEU1; sialidase-2/3/4: NEU3, NEU2, NEU4.
* 17alpha,21-Dihydroxy-5beta-pregnane-3,11,20-trione <=> Cortisone. 17alpha,21-Dihydroxy-5beta-pregnane-3,11,20-trione + NADP+ <=> Cortisone + NADPH + H+ (R02893, EC 1.3.1.3). Catalysed by 3-oxo-5-beta-steroid 4-dehydrogenase: AKR1D1.
* Dihydrocortisol <=> Cortisol. Dihydrocortisol + NADP+ <=> Cortisol + NADPH + H+ (R02841, EC 1.3.1.3). Catalysed by 3-oxo-5-beta-steroid 4-dehydrogenase: AKR1D1.
* 21-Deoxycortisol <=> 11beta-Hydroxyprogesterone. 21-Deoxycortisol + [Oxidized NADPH---hemoprotein reductase] + H2O <=> 11beta-Hydroxyprogesterone + [Reduced NADPH---hemoprotein reductase] + Oxygen (R04852, EC 1.14.14.19). Catalysed by steroid 17alpha-monooxygenase / 17alpha-hydroxyprogesterone deacetylase: 123828947.
* 5-Hydroxyindoleacetaldehyde <=> 5-Hydroxyindoleacetate. 5-Hydroxyindoleacetaldehyde + NAD+ + H2O <=> 5-Hydroxyindoleacetate + H+ + NADH (R04903, EC 1.2.1.3). Catalysed by aldehyde dehydrogenase (NAD+): ALDH3A2, ALDH1B1, ALDH2, ALDH16A1; aldehyde dehydrogenase family 9 member A1: ALDH9A1; aldehyde dehydrogenase family 7 member A1: ALDH7A1.
* 5-Hydroxyindoleacetaldehyde <=> 5-Hydroxyindoleacetate. 5-Hydroxyindoleacetaldehyde + Oxygen + H2O <=> 5-Hydroxyindoleacetate + Hydrogen peroxide (R04904, EC 1.2.3.1). Catalysed by aldehyde oxidase: AOX1, 123824456.
* 5-Hydroxykynurenamine <=> 4,6-Dihydroxyquinoline. 5-Hydroxykynurenamine + H2O + Oxygen <=> 4,6-Dihydroxyquinoline + Ammonia + Hydrogen peroxide + H2O (R04908, EC 1.4.3.4). Catalysed by monoamine oxidase: MAOA, MAOB.
* 5-Hydroxykynurenamine <=> 5-Hydroxykynurenine. 5-Hydroxykynurenamine + CO2 <=> 5-Hydroxykynurenine (R04909, EC 4.1.1.28). Catalysed by aromatic-L-amino-acid/L-tryptophan decarboxylase: DDC.
* Se-Methyl-L-selenocysteine <=> Methaneselenol. Se-Methyl-L-selenocysteine + H2O <=> Pyruvate + Ammonia + Methaneselenol (R09366, EC 4.4.1.1, 4.4.1.13). Catalysed by kynurenine---oxoglutarate transaminase / cysteine-S-conjugate beta-lyase / glutamine---phenylpyruvate transaminase: KYAT3, 123820364, KYAT1; cystathionine gamma-lyase: CTH.
* L-Selenocystathionine <=> Selenohomocysteine. L-Selenocystathionine + H2O <=> Selenohomocysteine + Ammonia + Pyruvate (R04941, EC 4.4.1.13). Catalysed by kynurenine---oxoglutarate transaminase / cysteine-S-conjugate beta-lyase / glutamine---phenylpyruvate transaminase: KYAT3, 123820364, KYAT1.
* Selenohomocysteine <=> L-Selenomethionine. Selenohomocysteine + 5-Methyltetrahydropteroyltri-L-glutamate <=> L-Selenomethionine + Tetrahydropteroyltri-L-glutamate (R09365, EC 2.1.1.13). Catalysed by 5-methyltetrahydrofolate--homocysteine methyltransferase: MTR.
* L-Selenomethionine <=> Methaneselenol. L-Selenomethionine + H2O <=> Methaneselenol + Ammonia + 2-Oxobutanoate (R04770, EC 4.4.1.1). Catalysed by cystathionine gamma-lyase: CTH.
* L-Selenomethionine <=> Selenomethionyl-tRNA(Met). ATP + L-Selenomethionine + tRNA(Met) <=> AMP + Diphosphate + Selenomethionyl-tRNA(Met) (R04773, EC 6.1.1.10). Catalysed by methionyl-tRNA synthetase: MARS1 (123812772), MARS2 (123824458).
* D-Urobilinogen <=> Bilirubin beta-diglucuronide. Bilirubin beta-diglucuronide + 2 H2O + 3 Reduced acceptor <=> D-Urobilinogen + 2 D-Glucuronate + 3 Acceptor (R04979, EC 3.2.1.31). Catalysed by beta-glucuronidase: GUSB.
* GA1 <=> GA2. GA1 + H2O <=> GA2 + D-Galactose (R05112, EC 3.2.1.23). Catalysed by beta-galactosidase: GLB1.
* GA2 <=> Lactosylceramide. GA2 + H2O <=> Lactosylceramide + N-Acetyl-D-galactosamine (R03492, EC 3.2.1.52). Catalysed by hexosaminidase: HEXB, HEXA.
* trans-3-Chloroacrylic acid <=> trans-3-Chloroallyl aldehyde. trans-3-Chloroallyl aldehyde + H2O <=> trans-3-Chloroacrylic acid + 2 H+ (R05237, EC 1.2.1.3). Catalysed by aldehyde dehydrogenase (NAD+): ALDH3A2, ALDH1B1, ALDH2, ALDH16A1.
* trans-3-Chloroallyl aldehyde <=> trans-3-Chloro-2-propene-1-ol. trans-3-Chloro-2-propene-1-ol + NAD+ <=> trans-3-Chloroallyl aldehyde + NADH + H+ (R05233, EC 1.1.1.1). Catalysed by S-(hydroxymethyl)glutathione dehydrogenase / alcohol dehydrogenase: ADH5.
* cis-3-Chloroacrylic acid <=> cis-3-Chloroallyl aldehyde. cis-3-Chloroallyl aldehyde + H2O <=> cis-3-Chloroacrylic acid + 2 H+ (R05238, EC 1.2.1.3). Catalysed by aldehyde dehydrogenase (NAD+): ALDH3A2, ALDH1B1, ALDH2, ALDH16A1.
* cis-3-Chloroallyl aldehyde <=> cis-3-Chloro-2-propene-1-ol. cis-3-Chloro-2-propene-1-ol + NAD+ <=> cis-3-Chloroallyl aldehyde + NADH + H+ (R05234, EC 1.1.1.1). Catalysed by S-(hydroxymethyl)glutathione dehydrogenase / alcohol dehydrogenase: ADH5.
* Chloroacetic acid <=> Chloroacetaldehyde. Chloroacetaldehyde + NAD+ + H2O <=> Chloroacetic acid + NADH + H+ (R05286, EC 1.2.1.3). Catalysed by aldehyde dehydrogenase (NAD+): ALDH3A2, ALDH1B1, ALDH2, ALDH16A1.
* cis-2-Chloro-4-carboxymethylenebut-2-en-1,4-olide <=> 2-Chloromaleylacetate. cis-2-Chloro-4-carboxymethylenebut-2-en-1,4-olide + H2O <=> 2-Chloromaleylacetate (R05511, EC 3.1.1.45). Catalysed by carboxymethylenebutenolidase: CMBL.
* Reduced riboflavin <=> Riboflavin. Reduced riboflavin + NADP+ <=> Riboflavin + NADPH + H+ (R05707, EC 1.5.1.30). Catalysed by biliverdin reductase / flavin reductase: BLVRB.
* 1-Phosphatidyl-1D-myo-inositol 3,5-bisphosphate <=> 1-Phosphatidyl-1D-myo-inositol 3-phosphate. ATP + 1-Phosphatidyl-1D-myo-inositol 3-phosphate <=> ADP + 1-Phosphatidyl-1D-myo-inositol 3,5-bisphosphate (R05802, EC 2.7.1.150). Catalysed by 1-phosphatidylinositol-3-phosphate 5-kinase: PIKFYVE (123828226).
* Sialyl-Tn antigen <=> Tn antigen. CMP-N-acetylneuraminate + Tn antigen <=> CMP + Sialyl-Tn antigen (R05911, EC 2.4.3.3). Catalysed by alpha-N-acetylgalactosaminide alpha-2,6-sialyltransferase (sialyltransferase 7A): ST6GALNAC1.
* GD1a <=> GM1b. CMP-N-acetylneuraminate + GM1b <=> CMP + GD1a (R05959, EC 2.4.3.7). Catalysed by N-acetylgalactosaminide alpha-2,6-sialyltransferase (sialyltransferase 7C): ST6GALNAC3; N-acetylgalactosaminide alpha-2,6-sialyltransferase (sialyltransferase 7D): ST6GALNAC4; N-acetylgalactosaminide alpha-2,6-sialyltransferase (sialyltransferase 7E): ST6GALNAC5 (123816571).
* Forssman antigen <=> Globoside. UDP-N-acetyl-D-galactosamine + Globoside <=> UDP + Forssman antigen (R05965, EC 2.4.1.88). Catalysed by globoside alpha-N-acetylgalactosaminyltransferase: GBGT1.
* Forssman antigen <=> Globoside. H2O + Forssman antigen <=> N-Acetyl-D-galactosamine + Globoside (R05966, EC 3.2.1.49). Catalysed by alpha-N-acetylgalactosaminidase: NAGA (123816241).
* Globo-H <=> Galactosylgloboside. GDP-L-fucose + Galactosylgloboside <=> GDP + Globo-H (R05968, EC 2.4.1.69). Catalysed by galactoside 2-L-fucosyltransferase 1/2: FUT1, 123830244, FUT2.
* Sialyl-3-paragloboside <=> IV3NeuAc,III3Fuc-nLc4Cer. GDP-L-fucose + Sialyl-3-paragloboside <=> GDP + IV3NeuAc,III3Fuc-nLc4Cer (R06075, EC 2.4.1.65, 2.4.1.-). Catalysed by galactoside 3(4)-fucosyltransferase 3: 123813905; galactoside alpha-1,3-fucosyltransferase 4: FUT4; galactoside alpha-1,3-fucosyltransferase 7: FUT7 (123823496).
* Fuc-Lc4Cer <=> Lc4Cer. GDP-L-fucose + Lc4Cer <=> GDP + Fuc-Lc4Cer (R06155, EC 2.4.1.65). Catalysed by galactoside 3(4)-fucosyltransferase 3: 123813905.
* Type IA glycolipid <=> ALeb glycolipid. GDP-L-fucose + Type IA glycolipid <=> GDP + ALeb glycolipid (R06162, EC 2.4.1.65). Catalysed by galactoside 3(4)-fucosyltransferase 3: 123813905.
* Type IA glycolipid <=> IV2Fuc-Lc4Cer. UDP-N-acetyl-D-galactosamine + IV2Fuc-Lc4Cer <=> UDP + Type IA glycolipid (R06167, EC 2.4.1.40). Catalysed by histo-blood group ABO system transferase: ABO.
* Type II A antigen <=> IV2Fuc-nLc4Cer. UDP-N-acetyl-D-galactosamine + IV2Fuc-nLc4Cer <=> UDP + Type II A antigen (R06187, EC 2.4.1.40). Catalysed by histo-blood group ABO system transferase: ABO.
* Gal-TypeIIA glycolipid <=> Type IIIH glycolipid. GDP-L-fucose + Gal-TypeIIA glycolipid <=> GDP + Type IIIH glycolipid (R06031, EC 2.4.1.69). Catalysed by galactoside 2-L-fucosyltransferase 1/2: FUT1, 123830244, FUT2.
* Type IIIH glycolipid <=> Type IIIA glycolipid. UDP-N-acetyl-D-galactosamine + Type IIIH glycolipid <=> UDP + Type IIIA glycolipid (R06197, EC 2.4.1.40). Catalysed by histo-blood group ABO system transferase: ABO.
* 20-HETE <=> Arachidonate. Arachidonate + [Reduced NADPH---hemoprotein reductase] + Oxygen <=> 20-HETE + [Oxidized NADPH---hemoprotein reductase] + H2O (R07041, EC 1.14.14.80). Catalysed by long-chain fatty acid omega-monooxygenase: 123806905; long-chain fatty acid omega-monooxygenase: 123827701, 123830268, 123831612, 123832102.
* 11H-14,15-EETA <=> 15(S)-HPETE. 15(S)-HPETE <=> 11H-14,15-EETA (R07043, EC 1.14.14.1). Catalysed by cytochrome P450 family 2 subfamily C: 123828810, 123828873, 123829140, 123829141, 123829142; cytochrome P450 family 2 subfamily J: 123816495, 123830867, 123831702.
* 15(S)-HPETE <=> Arachidonate. Arachidonate + Oxygen <=> 15(S)-HPETE (R01593, EC 1.13.11.33). Catalysed by arachidonate 15-lipoxygenase: ALOX15.
* 15(S)-HPETE <=> (15S)-15-Hydroxy-5,8,11-cis-13-trans-eicosatetraenoate. 2 Glutathione + 15(S)-HPETE <=> Glutathione disulfide + (15S)-15-Hydroxy-5,8,11-cis-13-trans-eicosatetraenoate + H2O (R07035, EC 1.11.1.12). Catalysed by phospholipid-hydroperoxide glutathione peroxidase: GPX4.
* 15(S)-HPETE <=> 15H-11,12-EETA (R07042, EC 1.14.14.1). Catalysed by cytochrome P450 family 2 subfamily C: 123828810, 123828873, 123829140, 123829141, 123829142; cytochrome P450 family 2 subfamily J: 123816495, 123830867, 123831702.
* 15H-11,12-EETA <=> 11,12,15-THETA. 15H-11,12-EETA + H2O <=> 11,12,15-THETA (R07044, EC 1.14.14.1). Catalysed by cytochrome P450 family 2 subfamily J: 123816495, 123830867, 123831702.
